One subsystem of AGORA2 Cutibacterium acnes HL002PA2, a genome-scale metabolic model of Cutibacterium acnes HL002PA2, version 2.01: 5 reactions and 9 genes.

- L-cysteinylglycine + H2O -> L-cysteine + Glycine in the cytosol. Alanyl Aminopeptidase (Cys-Gly) (EC 3.4.11.1, 3.4.11.2, 3.4.11.23, 3.4.13.-, 3.4.13.18), encoded by (HMPREF9614_RS04465 or HMPREF9614_RS00535) or HMPREF9614_RS00675 or (HMPREF9614_RS09095 or HMPREF9614_RS09090) or (HMPREF9614_RS09090 or HMPREF9614_RS09095) or WP_002515519.1.
- ATP + L-cysteine + L-glutamate -> ADP + gamma-L-Glutamyl-L-cysteine + H+ + phosphate in the cytosol. Gamma-Glutamylcysteine Synthetase (EC 6.3.2.2), no gene assigned.
- ATP + gamma-L-Glutamyl-L-cysteine + Glycine -> ADP + Reduced glutathione + H+ + phosphate in the cytosol. Glutathione Synthetase (EC 6.3.2.3), no gene assigned.
- L-cysteinylglycine + L-glutamate -> Reduced glutathione + H2O in the cytosol. Gamma-glutamyltransferase (EC 2.3.2.2), no gene assigned.
- N1,N8-Bis(glutathionyl)spermidine + Hydroperoxide <-> H2O + ROH + Trypanothione disulfide in the cytosol. trypanothione:hydroperoxide oxidoreductase, encoded by WP_002514430.1 or WP_002515818.1 or WP_002516758.1.

Subsystem: Glutathione metabolism